AGORA2 Acinetobacter baumannii ABNIH25: Butanoate metabolism
Organism: Acinetobacter baumannii ABNIH25
12 reactions and 24 genes.

1. Acetyl-CoA:acetoacetyl-CoA transferase, reversible (ACACCTr), EC 2.8.3.8
   Acetoacetyl-CoA + Acetate <=> Acetoacetate + Acetyl-CoA  (cytosol)
   Genes: unknown gene and ABNIH25_RS20325

2. acetoin dehydrogenase complex (ACTNDH), EC 2.3.1.190
   (R)-Acetoin + CoA + NAD+ <=> Acetaldehyde + Acetyl-CoA + H+ + NADH  (cytosol)
   Genes: ABNIH25_RS20165 and ABNIH25_RS20170 and ABNIH25_RS20175 and ABNIH25_RS20160

3. Acetyl-CoA:butyrate-CoA transferase, reversible (BUTCTr), EC 2.8.3.8
   Acetate + Butanoyl-CoA <=> Acetyl-CoA + Butyrate  (cytosol)
   Genes: unknown gene and ABNIH25_RS20325

4. acyl-CoA dehydrogenase (hexanoyl-CoA) (ACOAD2), EC 1.3.8.1
   H+ + trans-Hex-2-enoyl-CoA + NADH <=> Hexanoyl-CoA (n-C6:0CoA) + NAD+  (cytosol)
   Genes: ABNIH25_RS24545 or ABNIH25_RS23735 or ABNIH25_RS23455 or ABNIH25_RS29720 or ABNIH25_RS21320 or ABNIH25_RS29430

5. R R butanediol dehydrogenase (BTDD_RR), EC 1.1.1.4
   R R 2 3 Butanediol + NAD+ <=> (R)-Acetoin + H+ + NADH  (cytosol)
   Genes: ABNIH25_RS20185

6. Hydroxymethylglutaryl-CoA lyase (HMGL), EC 4.1.3.4
   Hydroxymethylglutaryl-CoA => Acetoacetate + Acetyl-CoA  (cytosol)
   Genes: ABNIH25_RS34520

7. malate decarboxylating oxidoreductase (decarboxylating) (MALDDH), EC 1.1.1.83
   D-Malate + NAD+ => CO2 + NADH + Pyruvate  (cytosol)
   Genes: ABNIH25_RS27035 and ABNIH25_RS27035

8. acetoacetyl-CoA reductase reversible (PHPB2i)
   Acetoacetyl-CoA + H+ + NADPH => (S)-3-hydroxybutanoyl-CoA(4-) + NADP+  (cytosol)
   Genes: ABNIH25_RS34590

9. (S)-3-Hydroxybutanoyl-coa[c] 3-epimerase (3HBCOAE), EC 5.1.2.3
   (S)-3-hydroxybutanoyl-CoA(4-) <=> (R)-3-hydroxybutanoyl-CoA(4-)  (cytosol)
   Genes: ABNIH25_RS28545 or ABNIH25_RS32135

10. (S,S)-Butane-2,3-diol:NAD+ oxidoreductase (SBTDOX), EC 1.1.1.76
   (S,S)-2,3-Butanediol + NAD+ <=> (S)-Acetoin + H+ + NADH  (cytosol)
   Genes: ABNIH25_RS20185 or ABNIH25_RS20180

11. acyl-CoA dehydrogenase (butanoyl-CoA) (ACOAD1), EC 1.3.8.1
   crotonoyl-CoA(4-) + H+ + NADH <=> Butanoyl-CoA + NAD+  (cytosol)
   Genes: (ABNIH25_RS23735 or ABNIH25_RS24545 or ABNIH25_RS29720 or ABNIH25_RS23455 or ABNIH25_RS29430 or ABNIH25_RS21320) or (ABNIH25_RS34625 or ABNIH25_RS29760 or ABNIH25_RS22815 or ABNIH25_RS21145 or ABNIH25_RS34575)

12. acyl-CoA dehydrogenase (butanoyl-CoA) (ACOAD1fi)
   Butanoyl-CoA + FAD => crotonoyl-CoA(4-) + FADH2  (cytosol)
   Genes: ABNIH25_RS34500

Genes: ABNIH25_RS28545, ABNIH25_RS32135, ABNIH25_RS20325, ABNIH25_RS23735, ABNIH25_RS24545, ABNIH25_RS29720, ABNIH25_RS23455, ABNIH25_RS29430, ABNIH25_RS21320, ABNIH25_RS34625, ABNIH25_RS29760, ABNIH25_RS22815, ABNIH25_RS21145, ABNIH25_RS34575, ABNIH25_RS34500, ABNIH25_RS20165, ABNIH25_RS20170, ABNIH25_RS20175, ABNIH25_RS20160, ABNIH25_RS20185, ABNIH25_RS34520, ABNIH25_RS27035, ABNIH25_RS34590, ABNIH25_RS20180